One subsystem of SRR9274703.asm1 (Gibbons-Lab/2021_microbiome_course_data), a genome-scale metabolic model of an organism or community that the file does not name: 8 reactions and 2 genes.
The model file names no subsystems; reactions are grouped by the subsystem or pathway that their identifiers have in BiGG, VMH, KEGG or MetaCyc, so a group may be only a fragment of its pathway.

- H2O + NADH => (R)-NADHX in the cytosol. NADH hydratase, encoded by k141_98_43 (can also be spontaneous).
- Adenosine 5'-(3-{5-[(2S)-5-carbamoyl-2-hydroxy-3,4-dihydropyridin-1-yl]-5-deoxy-?-D-ribofuranosyl} dihydrogen diphosphate) <=> (R)-NADHX in the cytosol. NADHX epimerase, encoded by k141_68_75.
- H2O + NADH => Adenosine 5'-(3-{5-[(2S)-5-carbamoyl-2-hydroxy-3,4-dihydropyridin-1-yl]-5-deoxy-?-D-ribofuranosyl} dihydrogen diphosphate) in the cytosol. NADH hydratase, encoded by k141_98_43 (can also be spontaneous).
- ADP + Adenosine 5'-(3-{5-[(2S)-5-carbamoyl-2-hydroxy-3,4-dihydropyridin-1-yl]-5-deoxy-?-D-ribofuranosyl} dihydrogen diphosphate) => AMP + H+ + NADH + Phosphate in the cytosol. NADHX dehydratase, encoded by k141_68_75.
- H2O + NADPH => (R)-NADPHX in the cytosol. NADPH hydratase, encoded by k141_98_43 (can also be spontaneous).
- (R)-NADPHX <=> (S)-NADPHX in the cytosol. NADPHX epimerase, encoded by k141_68_75.
- ADP + (S)-NADPHX => AMP + H+ + NADPH + Phosphate in the cytosol. NADPHX dehydratase, encoded by k141_68_75.
- H2O + NADPH => (S)-NADPHX in the cytosol. NADPH hydratase, encoded by k141_98_43 (can also be spontaneous).

Subsystem: Metabolite Repair